Beta oxidation of even-chain fatty acids (mitochondrial) in Homo sapiens
Subsystem of blankName (saracardoso/Metabolic_Models), a genome-scale metabolic model of Homo sapiens. It holds 59 reactions and 13 genes.

reaction | equation | compartment | EC | gene rule | PMID
MAR03107 | docosanoyl-CoA + FAD → (2E)-docosenoyl-CoA + FADH2 | mitochondria | 1.3.8.7, 1.3.8.8, 1.3.8.9, 1.3.99.- | ACADVL or ACADL or ACADM or ACAD9 | -
MAR03108 | (2E)-docosenoyl-CoA + H2O → 3-hydroxydocosanoyl-CoA | mitochondria | 4.2.1.17 | HADHA and EHHADH and ECHS1 | -
MAR03109 | 3-hydroxydocosanoyl-CoA + NAD+ → 3-oxodocosanoyl-CoA + H+ + NADH | mitochondria | 1.1.1.35, 1.1.1.211 | HSD17B10 and HADHA and HADH | -
MAR03110 | 3-oxodocosanoyl-CoA + CoA → acetyl-CoA + eicosanoyl-CoA | mitochondria | 2.3.1.16, 1.1.1.211 | HADHA and HADHB and ACAA2 | -
MAR03111 | eicosanoyl-CoA + FAD → (2E)-eicosenoyl-CoA + FADH2 | mitochondria | 1.3.8.7, 1.3.8.8, 1.3.8.9, 1.3.99.- | ACADVL or ACADL or ACADM or ACAD9 | -
MAR03112 | (2E)-eicosenoyl-CoA + H2O → 3-hydroxyeicosanoyl-CoA | mitochondria | 4.2.1.17 | HADHA and EHHADH and ECHS1 | -
MAR03113 | 3-hydroxyeicosanoyl-CoA + NAD+ → 3-oxoeicosanoyl-CoA + H+ + NADH | mitochondria | 1.1.1.35, 1.1.1.211 | HSD17B10 and HADHA and HADH | -
MAR03114 | 3-oxoeicosanoyl-CoA + CoA → acetyl-CoA + stearoyl-CoA | mitochondria | 2.3.1.16, 1.1.1.211 | HADHA and HADHB and ACAA2 | -
MAR03115 | FAD + stearoyl-CoA → (2E)-octadecenoyl-CoA + FADH2 | mitochondria | 1.3.8.7, 1.3.8.8, 1.3.8.9, 1.3.99.- | ACADVL or ACADL or ACADM or ACAD9 | - Closed in the default model.
MAR03116 | (2E)-octadecenoyl-CoA + H2O → 3-hydroxyoctadecanoyl-CoA | mitochondria | 4.2.1.17 | HADHA and EHHADH and ECHS1 | -
MAR03117 | 3-hydroxyoctadecanoyl-CoA + NAD+ → 3-oxooctadecanoyl-CoA + H+ + NADH | mitochondria | 1.1.1.35, 1.1.1.211 | HSD17B10 and HADHA and HADH | -
MAR03118 | 3-oxooctadecanoyl-CoA + CoA → acetyl-CoA + palmitoyl-CoA | mitochondria | 2.3.1.16, 1.1.1.211 | HADHA and HADHB and ACAA2 | -
MAR03121 | FAD + palmitoyl-CoA → (2E)-hexadecenoyl-CoA + FADH2 | mitochondria | 1.3.8.7, 1.3.8.8, 1.3.8.9, 1.3.99.- | ACADVL or ACADL or ACADM or ACAD9 | 13295225, 1540149 Closed in the default model.
MAR03122 | (2E)-hexadecenoyl-CoA + H2O → (S)-3-hydroxyhexadecanoyl-CoA | mitochondria | 4.2.1.17 | HADHA and EHHADH and ECHS1 | 8012501, 8188243, 1550553
MAR03123 | (S)-3-hydroxyhexadecanoyl-CoA + NAD+ → 3-oxopalmitoyl-CoA + H+ + NADH | mitochondria | 1.1.1.35, 1.1.1.211 | HSD17B10 and HADHA and HADH | 10231530, 10329704, 1550553, 1651711, 7150615, 8188243, 8687463, 9553139
MAR03125 | 3-oxopalmitoyl-CoA + CoA → acetyl-CoA + myristoyl-CoA | mitochondria | 2.3.1.16, 1.1.1.211 | HADHA and HADHB and ACAA2 | 10706581, 1121274, 1679347, 3194209, 6378901, 8241273
MAR03128 | FAD + myristoyl-CoA → (2E)-tetradecenoyl-CoA + FADH2 | mitochondria | 1.3.8.7, 1.3.8.8, 1.3.8.9, 1.3.99.- | ACADVL or ACADL or ACADM or ACAD9 | 13295225, 1540149 Closed in the default model.
MAR03129 | (2E)-tetradecenoyl-CoA + H2O → (S)-3-hydroxytetradecanoyl-CoA | mitochondria | 4.2.1.17 | HADHA and EHHADH and ECHS1 | 8012501, 8188243, 1550553
MAR03130 | (S)-3-hydroxytetradecanoyl-CoA + NAD+ → 3-oxotetradecanoyl-CoA + H+ + NADH | mitochondria | 1.1.1.35, 1.1.1.211 | HSD17B10 and HADHA and HADH | 10231530, 10329704, 1550553, 1651711, 7150615, 8188243, 8687463, 9553139, 1550553
MAR03132 | 3-oxotetradecanoyl-CoA + CoA → acetyl-CoA + lauroyl-CoA | mitochondria | 2.3.1.16, 1.1.1.211 | HADHA and HADHB and ACAA2 | 1121274, 1679347, 3194209, 6378901, 8241273, 1550553
MAR03135 | FAD + lauroyl-CoA → (2E)-dodecenoyl-CoA + FADH2 | mitochondria | 1.3.8.7, 1.3.8.8, 1.3.8.9, 1.3.99.- | ACADVL or ACADL or ACADM or ACAD9 | 13295225, 1540149 Closed in the default model.
MAR03136 | (2E)-dodecenoyl-CoA + H2O → (S)-3-hydroxydodecanoyl-CoA | mitochondria | 4.2.1.17 | HADHA and EHHADH and ECHS1 | 8012501, 8188243, 13295248
MAR03137 | (S)-3-hydroxydodecanoyl-CoA + NAD+ → 3-oxododecanoyl-CoA + H+ + NADH | mitochondria | 1.1.1.35, 1.1.1.211 | HSD17B10 and HADHA and HADH | 10231530, 10329704, 1550553, 1651711, 7150615, 8188243, 8687463, 9553139, 8687463
MAR03139 | 3-oxododecanoyl-CoA + CoA → acetyl-CoA + decanoyl-CoA | mitochondria | 2.3.1.16, 1.1.1.211 | HADHA and HADHB and ACAA2 | 1121274, 1679347, 3194209, 6378901, 8241273, 1550553
MAR03142 | decanoyl-CoA + FAD → (2E)-decenoyl-CoA + FADH2 | mitochondria | 1.3.8.7, 1.3.99.- | ACADM or ACAD9 | 13295225, 3597357
MAR03143 | (2E)-decenoyl-CoA + H2O → (S)-hydroxydecanoyl-CoA | mitochondria | 4.2.1.17 | HADHA and EHHADH and ECHS1 | 8012501, 8188243, 13295248
MAR03144 | (S)-hydroxydecanoyl-CoA + NAD+ → 3-oxodecanoyl-CoA + H+ + NADH | mitochondria | 1.1.1.35, 1.1.1.211 | HSD17B10 and HADHA and HADH | 10231530, 10329704, 1550553, 1651711, 7150615, 8188243, 8687463, 9553139, 8687463
MAR03146 | 3-oxodecanoyl-CoA + CoA → acetyl-CoA + octanoyl-CoA | mitochondria | 2.3.1.16, 1.1.1.211 | HADHA and HADHB and ACAA2 | 1121274, 1679347, 3194209, 6378901, 8241273, 1550553
MAR03149 | FAD + octanoyl-CoA → (2E)-octenoyl-CoA + FADH2 | mitochondria | 1.3.8.7, 1.3.99.- | ACADM or ACAD9 | 13295225, 3597357
MAR03150 | (2E)-octenoyl-CoA + H2O → (S)-hydroxyoctanoyl-CoA | mitochondria | 4.2.1.17 | HADHA and EHHADH and ECHS1 | 8012501, 8188243, 13295248
MAR03151 | (S)-hydroxyoctanoyl-CoA + NAD+ → 3-oxooctanoyl-CoA + H+ + NADH | mitochondria | 1.1.1.35, 1.1.1.211 | HSD17B10 and HADHA and HADH | 10231530, 10329704, 1550553, 1651711, 7150615, 8188243, 8687463, 9553139, 8687463
MAR03153 | 3-oxooctanoyl-CoA + CoA → acetyl-CoA + hexanoyl-CoA | mitochondria | 2.3.1.16, 1.1.1.211 | HADHA and HADHB and ACAA2 | 1121274, 1679347, 3194209, 6378901, 8241273, 1550553
MAR03156 | FAD + hexanoyl-CoA → (2E)-hexenoyl-CoA + FADH2 | mitochondria | 1.3.8.5 | ACADSB | 13295225, 3597357 Closed in the default model.
MAR03157 | (2E)-hexenoyl-CoA + H2O → (S)-hydroxyhexanoyl-CoA | mitochondria | 4.2.1.17 | HADHA and EHHADH and ECHS1 | 8012501, 8188243, 13295248
MAR03158 | (S)-hydroxyhexanoyl-CoA + NAD+ → 3-oxohexanoyl-CoA + H+ + NADH | mitochondria | 1.1.1.35, 1.1.1.211 | HSD17B10 and HADHA and HADH | 10231530, 10329704, 1550553, 1651711, 7150615, 8188243, 8687463, 9553139, 8687463
MAR03160 | 3-oxohexanoyl-CoA + CoA → acetyl-CoA + butyryl-CoA | mitochondria | 2.3.1.16, 1.1.1.211 | HADHA and HADHB and ACAA2 | 10806397, 1121274, 1679347, 1735445, 1979337, 2048733, 3194209, 6378901, 8241273, 1550553
MAR03398 | (9E)-tetradecenoyl-CoA + 6 CoA + 5 FAD + 6 H2O + 6 NAD+ → 7 acetyl-CoA + 5 FADH2 + 6 H+ + 6 NADH | mitochondria | 4.2.1.17, 1.1.1.35, 1.1.1.211, 1.3.8.7, 1.3.8.8, 1.3.8.9, 2.3.1.16 | ACAA1 or HSD17B10 or ACADVL or HADHA or ACADL or ACADM or ECHS1 or HADHB or HADH or ACAA2 or ACAD9 | -
MAR03406 | (13Z)-octadecenoyl-CoA + 8 CoA + 7 FAD + 8 H2O + 8 NAD+ → 9 acetyl-CoA + 7 FADH2 + 8 H+ + 8 NADH | mitochondria | 4.2.1.17, 1.1.1.35, 1.1.1.211, 1.3.8.7, 1.3.8.8, 1.3.8.9, 2.3.1.16 | ACAA1 or HSD17B10 or ACADVL or HADHA or ACADL or ACADM or ECHS1 or HADHB or HADH or ACAA2 or ACAD9 | -
MAR03407 | (9E)-octadecenoyl-CoA + 8 CoA + 7 FAD + 8 H2O + 8 NAD+ → 9 acetyl-CoA + 7 FADH2 + 8 H+ + 8 NADH | mitochondria | 4.2.1.17, 1.1.1.35, 1.1.1.211, 1.3.8.7, 1.3.8.8, 1.3.8.9, 2.3.1.16 | ACAA1 or HSD17B10 or ACADVL or HADHA or ACADL or ACADM or ECHS1 or HADHB or HADH or ACAA2 or ACAD9 | -
MAR03408 | (7Z)-octadecenoyl-CoA + 8 CoA + 7 FAD + 8 H2O + 8 NAD+ → 9 acetyl-CoA + 7 FADH2 + 8 H+ + 8 NADH | mitochondria | 4.2.1.17, 1.1.1.35, 1.1.1.211, 1.3.8.7, 1.3.8.8, 1.3.8.9, 2.3.1.16 | ACAA1 or HSD17B10 or ACADVL or HADHA or ACADL or ACADM or ECHS1 or HADHB or HADH or ACAA2 or ACAD9 | -
MAR03409 | (6Z,9Z)-octadecadienoyl-CoA + 8 CoA + 6 FAD + 8 H2O + 8 NAD+ → 9 acetyl-CoA + 6 FADH2 + 8 H+ + 8 NADH | mitochondria | 4.2.1.17, 1.1.1.35, 1.1.1.211, 1.3.8.7, 1.3.8.8, 1.3.8.9, 2.3.1.16 | ACAA1 or HSD17B10 or ACADVL or HADHA or ACADL or ACADM or ECHS1 or HADHB or HADH or ACAA2 or ACAD9 | - Closed in the default model.
MAR03411 | 9-eicosenoyl-CoA + 9 CoA + 8 FAD + 9 H2O + 9 NAD+ → 10 acetyl-CoA + 8 FADH2 + 9 H+ + 9 NADH | mitochondria | 4.2.1.17, 1.1.1.35, 1.1.1.211, 1.3.8.7, 1.3.8.8, 1.3.8.9, 2.3.1.16 | ACAA1 or HSD17B10 or ACADVL or HADHA or ACADL or ACADM or ECHS1 or HADHB or HADH or ACAA2 or ACAD9 | -
MAR03413 | (8Z,11Z)-eicosadienoyl-CoA + 9 CoA + 7 FAD + 9 H2O + 9 NAD+ → 10 acetyl-CoA + 7 FADH2 + 9 H+ + 9 NADH | mitochondria | 4.2.1.17, 1.1.1.35, 1.1.1.211, 1.3.8.7, 1.3.8.8, 1.3.8.9, 2.3.1.16 | ACAA1 or HSD17B10 or ACADVL or HADHA or ACADL or ACADM or ECHS1 or HADHB or HADH or ACAA2 or ACAD9 | -
MAR03414 | (5Z,8Z,11Z)-eicosatrienoyl-CoA + 9 CoA + 6 FAD + 9 H2O + 9 NAD+ → 10 acetyl-CoA + 6 FADH2 + 9 H+ + 9 NADH | mitochondria | 4.2.1.17, 1.1.1.35, 1.1.1.211, 1.3.8.7, 1.3.8.8, 1.3.8.9, 2.3.1.16 | ACAA1 or HSD17B10 or ACADVL or HADHA or ACADL or ACADM or ECHS1 or HADHB or HADH or ACAA2 or ACAD9 | -
MAR03416 | (11Z)-docosenoyl-CoA + 10 CoA + 9 FAD + 10 H2O + 10 NAD+ → 11 acetyl-CoA + 9 FADH2 + 10 H+ + 10 NADH | mitochondria | 4.2.1.17, 1.1.1.35, 1.1.1.211, 1.3.8.7, 1.3.8.8, 1.3.8.9, 2.3.1.16 | ACAA1 or HSD17B10 or ACADVL or HADHA or ACADL or ACADM or ECHS1 or HADHB or HADH or ACAA2 or ACAD9 | -
MAR03421 | (7Z,10Z,13Z,16Z)-docosatetraenoyl-CoA + 10 CoA + 6 FAD + 10 H2O + 10 NAD+ → 11 acetyl-CoA + 6 FADH2 + 10 H+ + 10 NADH | mitochondria | 4.2.1.17, 1.1.1.35, 1.1.1.211, 1.3.8.7, 1.3.8.8, 1.3.8.9, 2.3.1.16 | ACAA1 or HSD17B10 or ACADVL or HADHA or ACADL or ACADM or ECHS1 or HADHB or HADH or ACAA2 or ACAD9 | - Closed in the default model.
MAR03422 | (4Z,7Z,10Z,13Z,16Z)-docosapentaenoyl-CoA + 10 CoA + 5 FAD + 10 H2O + 10 NAD+ → 11 acetyl-CoA + 5 FADH2 + 10 H+ + 10 NADH | mitochondria | 4.2.1.17, 1.1.1.35, 1.1.1.211, 1.3.8.7, 1.3.8.8, 1.3.8.9, 2.3.1.16 | ACAA1 or HSD17B10 or ACADVL or HADHA or ACADL or ACADM or ECHS1 or HADHB or HADH or ACAA2 or ACAD9 | - Closed in the default model.
MAR03423 | (11Z,14Z)-eicosadienoyl-CoA + 9 CoA + 7 FAD + 9 H2O + 9 NAD+ → 10 acetyl-CoA + 7 FADH2 + 9 H+ + 9 NADH | mitochondria | 4.2.1.17, 1.1.1.35, 1.1.1.211, 1.3.8.7, 1.3.8.8, 1.3.8.9, 2.3.1.16 | ACAA1 or HSD17B10 or ACADVL or HADHA or ACADL or ACADM or ECHS1 or HADHB or HADH or ACAA2 or ACAD9 | -
MAR03424 | (13Z,16Z)-docosadienoyl-CoA + 10 CoA + 8 FAD + 10 H2O + 10 NAD+ → 11 acetyl-CoA + 8 FADH2 + 10 H+ + 10 NADH | mitochondria | 4.2.1.17, 1.1.1.35, 1.1.1.211, 1.3.8.7, 1.3.8.8, 1.3.8.9, 2.3.1.16 | ACAA1 or HSD17B10 or ACADVL or HADHA or ACADL or ACADM or ECHS1 or HADHB or HADH or ACAA2 or ACAD9 | -
MAR03425 | 10,13,16-docosatrienoyl-CoA + 10 CoA + 7 FAD + 10 H2O + 10 NAD+ → 11 acetyl-CoA + 7 FADH2 + 10 H+ + 10 NADH | mitochondria | 4.2.1.17, 1.1.1.35, 1.1.1.211, 1.3.8.7, 1.3.8.8, 1.3.8.9, 2.3.1.16 | ACAA1 or HSD17B10 or ACADVL or HADHA or ACADL or ACADM or ECHS1 or HADHB or HADH or ACAA2 or ACAD9 | -
MAR03426 | 8 CoA + 5 FAD + 8 H2O + linolenoyl-CoA + 8 NAD+ → 9 acetyl-CoA + 5 FADH2 + 8 H+ + 8 NADH | mitochondria | 4.2.1.17, 1.1.1.35, 1.1.1.211, 1.3.8.7, 1.3.8.8, 1.3.8.9, 2.3.1.16 | ACAA1 or HSD17B10 or ACADVL or HADHA or ACADL or ACADM or ECHS1 or HADHB or HADH or ACAA2 or ACAD9 | - Closed in the default model.
MAR09719 | (6Z,9Z,12Z,15Z)-octadecatetraenoyl-CoA + 8 CoA + 4 FAD + 8 H2O + 8 NAD+ → 9 acetyl-CoA + 4 FADH2 + 8 H+ + 8 NADH | mitochondria | 4.2.1.17, 1.1.1.35, 1.1.1.211, 1.3.8.7, 1.3.8.8, 1.3.8.9, 2.3.1.16 | ACAA1 or HSD17B10 or ACADVL or HADHA or ACADL or ACADM or ECHS1 or HADHB or HADH or ACAA2 or ACAD9 | - Closed in the default model.
MAR03427 | (8Z,11Z,14Z,17Z)-eicosatetraenoyl-CoA + 9 CoA + 5 FAD + 9 H2O + 9 NAD+ → 10 acetyl-CoA + 5 FADH2 + 9 H+ + 9 NADH | mitochondria | 4.2.1.17, 1.1.1.35, 1.1.1.211, 1.3.8.7, 1.3.8.8, 1.3.8.9, 2.3.1.16 | ACAA1 or HSD17B10 or ACADVL or HADHA or ACADL or ACADM or ECHS1 or HADHB or HADH or ACAA2 or ACAD9 | - Closed in the default model.
MAR03428 | (5Z,8Z,11Z,14Z,17Z)-eicosapentaenoyl-CoA + 9 CoA + 4 FAD + 9 H2O + 9 NAD+ → 10 acetyl-CoA + 4 FADH2 + 9 H+ + 9 NADH | mitochondria | 4.2.1.17, 1.1.1.35, 1.1.1.211, 1.3.8.7, 1.3.8.8, 1.3.8.9, 2.3.1.16 | ACAA1 or HSD17B10 or ACADVL or HADHA or ACADL or ACADM or ECHS1 or HADHB or HADH or ACAA2 or ACAD9 | - Closed in the default model.
MAR03429 | (7Z,10Z,13Z,16Z,19Z)-docosapentaenoyl-CoA + 10 CoA + 5 FAD + 10 H2O + 10 NAD+ → 11 acetyl-CoA + 5 FADH2 + 10 H+ + 10 NADH | mitochondria | 4.2.1.17, 1.1.1.35, 1.1.1.211, 1.3.8.7, 1.3.8.8, 1.3.8.9, 2.3.1.16 | ACAA1 or HSD17B10 or ACADVL or HADHA or ACADL or ACADM or ECHS1 or HADHB or HADH or ACAA2 or ACAD9 | -
MAR03430 | (4Z,7Z,10Z,13Z,16Z,19Z)-docosahexaenoyl-CoA + 10 CoA + 4 FAD + 10 H2O + 10 NAD+ → 11 acetyl-CoA + 4 FADH2 + 10 H+ + 10 NADH | mitochondria | 4.2.1.17, 1.1.1.35, 1.1.1.211, 1.3.8.7, 1.3.8.8, 1.3.8.9, 2.3.1.16 | ACAA1 or HSD17B10 or ACADVL or HADHA or ACADL or ACADM or ECHS1 or HADHB or HADH or ACAA2 or ACAD9 | - Closed in the default model.
MAR03431 | (11Z,14Z,17Z)-eicosatrienoyl-CoA + 9 CoA + 6 FAD + 9 H2O + 9 NAD+ → 10 acetyl-CoA + 6 FADH2 + 9 H+ + 9 NADH | mitochondria | 4.2.1.17, 1.1.1.35, 1.1.1.211, 1.3.8.7, 1.3.8.8, 1.3.8.9, 2.3.1.16 | ACAA1 or HSD17B10 or ACADVL or HADHA or ACADL or ACADM or ECHS1 or HADHB or HADH or ACAA2 or ACAD9 | -
MAR03432 | 13,16,19-docosatrienoyl-CoA + 10 CoA + 7 FAD + 10 H2O + 10 NAD+ → 11 acetyl-CoA + 7 FADH2 + 10 H+ + 10 NADH | mitochondria | 4.2.1.17, 1.1.1.35, 1.1.1.211, 1.3.8.7, 1.3.8.8, 1.3.8.9, 2.3.1.16 | ACAA1 or HSD17B10 or ACADVL or HADHA or ACADL or ACADM or ECHS1 or HADHB or HADH or ACAA2 or ACAD9 | -
MAR03433 | 10,13,16,19-docosatetraenoyl-CoA + 10 CoA + 6 FAD + 10 H2O + 10 NAD+ → 11 acetyl-CoA + 6 FADH2 + 10 H+ + 10 NADH | mitochondria | 4.2.1.17, 1.1.1.35, 1.1.1.211, 1.3.8.7, 1.3.8.8, 1.3.8.9, 2.3.1.16 | ACAA1 or HSD17B10 or ACADVL or HADHA or ACADL or ACADM or ECHS1 or HADHB or HADH or ACAA2 or ACAD9 | -

Genes: ACADVL, ACADL, ACADM, ACAD9, HADHA, EHHADH, ECHS1, HSD17B10, HADH, HADHB, ACAA2, ACADSB, ACAA1